One subsystem of AGORA2 Enterococcus faecalis ERV129, a genome-scale metabolic model of Enterococcus faecalis ERV129, version 2.01: 4 reactions and 4 genes.

1. L-Glutamate 5-Semialdehyde Dehydratase (Spontaneous)
   L-Glutamate 5-semialdehyde → 1-Pyrroline-5-carboxylate + H2O + H+  (cytosol)
   Rhea 28237; KEGG R03314; MetaNetX MNXR99897

2. ornithine carbamoyltransferase, EC 2.1.3.3
   Carbamoyl phosphate + Ornithine ⇌ L-citrulline + H+ + phosphate  (cytosol)
   Genes: 1134787.3.2337_21.peg or 1134787.3.2888_21.peg
   MetaNetX MNXR51003

3. Ornithine Decarboxylase, EC 4.1.1.17
   H+ + Ornithine → CO2 + Putrescine  (cytosol)
   Genes: HMPREF1330_RS09505 or WP_002382299.1
   Rhea 22967; KEGG R00670; MetaNetX MNXR102209

4. Spermidine Synthase, EC 2.5.1.16
   S-Adenosylmethioninamine + Putrescine → 5-Methylthioadenosine + H+ + Spermidine  (cytosol)
   KEGG R01920; MetaNetX MNXR95860

Genes: 1134787.3.2337_21.peg, 1134787.3.2888_21.peg, HMPREF1330_RS09505, WP_002382299.1

Subsystem: Urea cycle